# Biotin metabolism - Corynebacterium diphtheriae 241
KEGG pathway cdp00780
Organism: Corynebacterium diphtheriae 241 (Prokaryotes > Bacteria > Actinomycetota > Corynebacterium)
Projected from a reference pathway through KEGG orthologs, so not all of it need apply to this organism.
Class: Metabolism > Metabolism of cofactors and vitamins

[Biotin biosynthesis, pimeloyl-ACP/CoA => biotin (module M00123, complete in this genome)]
1) Pimeloyl-[acyl-carrier protein] => 8-Amino-7-oxononanoate. Pimeloyl-[acyl-carrier protein] + L-Alanine <=> 8-Amino-7-oxononanoate + Acyl-carrier protein + CO2 (R10124, EC 2.3.1.47). Catalysed by 8-amino-7-oxononanoate synthase: CD241_1324.
2) New starting compound: Pimeloyl-CoA => 8-Amino-7-oxononanoate. Pimeloyl-CoA + L-Alanine <=> 8-Amino-7-oxononanoate + CoA + CO2 (R03210, EC 2.3.1.47). Catalysed by 8-amino-7-oxononanoate synthase: CD241_1324.
3) 8-Amino-7-oxononanoate => 7,8-Diaminononanoate. S-Adenosyl-L-methionine + 8-Amino-7-oxononanoate <=> S-Adenosyl-4-methylthio-2-oxobutanoate + 7,8-Diaminononanoate (R03231, EC 2.6.1.62). Catalysed by adenosylmethionine---8-amino-7-oxononanoate aminotransferase: bioA (CD241_1122).
4) 7,8-Diaminononanoate => Dethiobiotin. ATP + 7,8-Diaminononanoate + CO2 <=> ADP + Orthophosphate + Dethiobiotin (R03182, EC 6.3.3.3). Catalysed by dethiobiotin synthetase: bioD1 (CD241_1120), bioD (CD241_1123).
5) Dethiobiotin => Biotin. Dethiobiotin + Sulfur donor + 2 S-Adenosyl-L-methionine + 2 e- + 2 H+ <=> Biotin + 2 L-Methionine + 2 5'-Deoxyadenosine (R01078, EC 2.8.1.6). Catalysed by biotin synthase: bioB (CD241_0102), CD241_1035.

[Further reactions]
* Pimelate => Pimeloyl-CoA. ATP + Pimelate + CoA <=> AMP + Diphosphate + Pimeloyl-CoA (R03209, EC 6.2.1.14). Catalysed by 6-carboxyhexanoate--CoA ligase: CD241_1323.
* 8-Amino-7-(carboxyamino)nonanoate => Dethiobiotin. 8-Amino-7-(carboxyamino)nonanoate + ATP <=> Dethiobiotin + ADP + Orthophosphate (R12934, EC 6.3.3.3). Catalysed by dethiobiotin synthetase: bioD1, bioD.
* Biotin => Biotinyl-5'-AMP. ATP + Biotin <=> Diphosphate + Biotinyl-5'-AMP (R01074, EC 6.3.4.15). Catalysed by BirA family transcriptional regulator, biotin operon repressor / biotin---[acetyl-CoA-carboxylase] ligase: birA (CD241_0601).
* Biotinyl-5'-AMP => Holo-[carboxylase]. Biotinyl-5'-AMP + Apo-[carboxylase] <=> AMP + Holo-[carboxylase] (R05145, EC 6.3.4.15). Catalysed by BirA family transcriptional regulator, biotin operon repressor / biotin---[acetyl-CoA-carboxylase] ligase: birA.

[Modules complete in this genome]
* Biotin biosynthesis, pimeloyl-ACP/CoA => biotin (M00123)
* Biotin biosynthesis, BioW pathway, pimelate => pimeloyl-CoA => biotin (M00577)
